Path2Models BMID000000142590: Lipoic acid metabolism
Organism: Corynebacterium pseudotuberculosis 31
4 reactions and 2 genes.
The model assigns no subsystems; reactions are grouped by the KEGG pathway of their KEGG reaction, so a group may be only a fragment of its pathway. Arrows are two-way because the pipeline did not curate directions.

reaction | equation | compartment | EC | gene rule | PMID
protein N6-(octanoyl)lysine:sulfur sulfurtransferase | 2 5'-deoxyadenosine + 2 L-methionine zwitterion + a [lipoyl-carrier protein] N6-lipoyl-L-lysine <-> 2 S-adenosyl-L-methionine + Protein N6-(octanoyl)lysine + 2 a sulfur acceptor | intracellular | 2.8.1.8 | Cp31_1463 | -
octanoyl-[acp]:protein N6-octanoyltransferase | apoprotein + octanoyl-[acyl-carrier protein] <-> Protein N6-(octanoyl)lysine + holo-[acyl-carrier protein] | intracellular | 2.3.1.181 | Cp31_1462 | -
lipoyl-[acp]:protein N6-lipoyltransferase | holo-[acyl-carrier protein] + a [lipoyl-carrier protein] N6-lipoyl-L-lysine <-> Lipoyl-[acp] + apoprotein | intracellular | 2.3.1.181 | Cp31_1462 | -
octanoyl-[acp]:sulfur sulfurtransferase | 2 5'-deoxyadenosine + 2 L-methionine zwitterion + Lipoyl-[acp] <-> 2 S-adenosyl-L-methionine + 2 a sulfur acceptor + octanoyl-[acyl-carrier protein] | intracellular | 2.8.1.8 | Cp31_1463 | -